D-Alanine metabolism in Oceanobacillus iheyensis HTE831
Subsystem of KBase model GCF_000011245.1, a genome-scale metabolic model of Oceanobacillus iheyensis HTE831. It holds 3 reactions and 3 genes.
The model file names no subsystems; reactions are grouped by the subsystem or pathway that their identifiers have in BiGG, VMH, KEGG or MetaCyc, so a group may be only a fragment of its pathway.

reaction | equation | compartment | EC | gene rule | PMID
alanine racemase | L-Alanine <=> D-Alanine | cytosol | 5.1.1.1 | OB_RS16440 and OB_RS16055 | -
D-Alanine:2-oxoglutarate aminotransferase | 2-Oxoglutarate + D-Alanine <=> Pyruvate + D-Glutamate | cytosol | 2.6.1.21 | OB_RS05750 | -
D-AlanineD-Alanine ligase (ADP-forming) | ATP + 2 D-Alanine => ADP + Phosphate + H+ + Ala-Ala | cytosol | 6.3.2.4 | - | -